Arginine and proline metabolism in Leptospira interrogans serovar Linhai str. 56609
Subsystem of 1395589.3 (emmamglass/PATHGENN), a genome-scale metabolic model of Leptospira interrogans serovar Linhai str. 56609. It holds 20 reactions and 26 genes.
The model file names no subsystems; reactions are grouped by the subsystem or pathway that their identifiers have in BiGG, VMH, KEGG or MetaCyc, so a group may be only a fragment of its pathway.
Identifiers like lagg:B0E33_10030 are KEGG genes, often of other species, which seem to stand in for this genome's matching genes.

1. 4-Guanidinobutanamide amidohydrolase (rxn38142_c), EC 3.5.1.4
   4-Guanidinobutanamide + H2O -> 4-Guanidinobutanoate + NH3  (cytosol)
   Genes: lagg:B0E33_10030 or lic:LIC_12392 or fbt:D770_25305

2. N-Acetylputrescine:oxygen (rxn31997_c), EC 1.4.3.4
   N-Acetylputrescine + H2O + O2 -> N4-Acetylaminobutanal + NH3 + H2O2  (cytosol)
   Genes: cthe:Chro_2389 or grs:C7S20_17155

3. N4-Acetylaminobutanal:NAD+ oxidoreductase (rxn33696_c), EC 1.2.1.3
   H2O + NAD + N4-Acetylaminobutanal <-> 4-Acetamidobutanoate + NADH + 2 H+  (cytosol)
   Genes: lic:LIC_12761 or sld:T261_0279

4. 4-Aminobutyraldehyde:NAD+ oxidoreductase (rxn33132_c), EC 1.2.1.3
   4-Aminobutanal + H2O + NADP <-> GABA + NADPH + 2 H+  (cytosol)
   Genes: lic:LIC_12761 or sld:T261_0279

5. 1-pyrroline dehydrogenase (rxn30209_c), EC 1.2.1.-, 1.2.1.19, 1.2.1.3
   H2O + NAD + 4-Aminobutanal <-> NADH + 2 H+ + GABA  (cytosol)
   Genes: lic:LIC_12761 or sld:T261_0279

6. 1-pyrroline-5-carboxylate reductase (rxn38909_c), EC 1.5.1.2
   L-Proline + NADP <-> 1-Pyrroline-5-carboxylate + NADPH + 2 H+  (cytosol)
   Genes: lis:LIL_12403 or aka:TKWG_11425

7. 1-pyrroline-5-carboxylate reductase (rxn38910_c), EC 1.5.1.2
   NAD + L-Proline <-> NADH + 2 H+ + 1-Pyrroline-5-carboxylate  (cytosol)
   Genes: lis:LIL_12403 or aka:TKWG_11425

8. HPROa (rxn30397_c), EC 1.5.1.2
   trans-4-Hydroxy-L-proline + NAD <-> 3-Hydroxy-L-1-pyrroline-5-carboxylate + NADH + 2 H+  (cytosol)
   Genes: lis:LIL_12403 or aka:TKWG_11425

9. L-hydroxyproline dehydrogenase (NADP) (rxn30398_c), EC 1.5.1.2
   NADP + trans-4-Hydroxy-L-proline <-> NADPH + 2 H+ + 3-Hydroxy-L-1-pyrroline-5-carboxylate  (cytosol)
   Genes: lis:LIL_12403 or aka:TKWG_11425

10. L-erythro-4-Hydroxyglutamate:2-oxoglutarate aminotransferase (rxn32253_c), EC 2.6.1.1, 2.6.1.23
   (2S,4R)-2-amino-4-hydroxypentanedioate + 2-Oxoglutarate <-> (2R)-2-hydroxy-4-oxopentanedioate + L-Glutamate  (cytosol)
   Genes: lis:LIL_11915 or kst:KSMBR1_2855 or pho:PH0771

11. Amino-Acid N-Acetyltransferase (rxn33610_c), EC 2.3.1.1
   Acetyl-CoA + L-Glutamate -> N-Acetyl-L-glutamate + CoA + H+  (cytosol)
   Genes: lis:LIL_12802 or lis:LIL_13370 or pmx:PERMA_1160 or cga:Celgi_2410

12. 2-N-acetyl-L-ornithine:L-glutamate N-acetyltransferase (rxn38121_c), EC 2.3.1.35
   N-Acetylornithine + L-Glutamate <-> Ornithine + N-Acetyl-L-glutamate  (cytosol)
   Genes: lis:LIL_13370

13. Carbamoyl-phosphate:L-ornithine carbamoyltransferase (rxn28051_c), EC 2.1.3.3
   Ornithine + Carbamoylphosphate -> Phosphate + H+ + Citrulline  (cytosol)
   Genes: lis:LIL_11320 or rgn:RGna_12855

14. Ornithine Decarboxylase (rxn31977_c), EC 4.1.1.17
   Ornithine + H+ -> CO2 + Putrescine  (cytosol)
   Genes: nsh:GXM_10276

15. ACETYLGLUTKIN-RXN (rxn30332_c), EC 2.7.2.8
   ATP + N-Acetyl-L-glutamate <-> n-acetylglutamyl-phosphate + ADP  (cytosol)
   Genes: lis:LIL_11432 or lis:LIL_20101

16. N-Acetyl-G-Glutamyl-Phosphate Reductase, Irreversible, Mitochondrial (rxn30339_c), EC 1.2.1.38
   NADPH + H+ + n-acetylglutamyl-phosphate <-> NADP + Phosphate + 2-Acetamido-5-oxopentanoate  (cytosol)
   Genes: lis:LIL_11870

17. 2-N-acetyl-L-ornithine:2-oxoglutarate 5-aminotransferase (rxn30089_c), EC 2.6.1.11
   2-Oxoglutarate + N-Acetylornithine <-> 2-Acetamido-5-oxopentanoate + L-Glutamate  (cytosol)
   Genes: lis:LIL_11891

18. ATP-L-glutamate 5-phosphotransferase (rxn38123_c), EC 2.7.2.11
   ATP + L-Glutamate <-> ADP + L-Glutamyl 5-phosphate  (cytosol)
   Genes: lil:LA_0853

19. Glutamate-5-Semialdehyde Dehydrogenase, Glyoxysome (rxn34567_c), EC 1.2.1.41
   L-Glutamyl 5-phosphate + NADPH + H+ -> L-Glutamate5-semialdehyde + NADP + Phosphate  (cytosol)
   Genes: lis:LIL_12861

20. Creatinine iminohydrolase (rxn02090_c), EC 3.5.4.1, 3.5.4.21
   Creatinine + H2O + H+ <-> N-Methylhydantoin + NH3  (cytosol)
   Genes: lil:LA_4330

Genes: lagg:B0E33_10030, lic:LIC_12392, fbt:D770_25305, cthe:Chro_2389, grs:C7S20_17155, lic:LIC_12761, sld:T261_0279, lis:LIL_12802, lis:LIL_13370, pmx:PERMA_1160, cga:Celgi_2410, lis:LIL_12403, aka:TKWG_11425, lis:LIL_11915, kst:KSMBR1_2855, pho:PH0771, lis:LIL_11320, rgn:RGna_12855, lil:LA_4330, lis:LIL_11432, lis:LIL_20101, lis:LIL_11891, lis:LIL_12861, lil:LA_0853, nsh:GXM_10276, lis:LIL_11870